AAA278O22_SEED_model (celawson87/reverseEcology): Valine, leucine and isoleucine biosynthesis
Organism: an organism or community that the file does not name
9 reactions and 7 genes.
The model file names no subsystems; reactions are grouped by the subsystem or pathway that their identifiers have in BiGG, VMH, KEGG or MetaCyc, so a group may be only a fragment of its pathway.

1. 3-Carboxy-3-hydroxy-4-methylpentanoate 3-methyl-2-oxobutanoate-lyase (rxn00902_c0), EC 4.1.3.12
   3-Methyl-2-oxobutanoate + H2O + Acetyl-CoA → H+ + 2-Isopropylmalate + CoA  (cytosol_0)
   Genes: kb|g.261686.CDS.2

2. 2-Isopropylmalate hydro-lyase (rxn02789_c0), EC 4.2.1.33
   2-Isopropylmalate ⇌ 2-Isopropylmaleate + H2O  (cytosol_0)
   Genes: kb|g.261686.CDS.322 or kb|g.261686.CDS.321

3. 3-Isopropylmalate hydro-lyase (rxn02811_c0), EC 4.2.1.33
   3-Isopropylmalate ⇌ 2-Isopropylmaleate + H2O  (cytosol_0)
   Genes: kb|g.261686.CDS.321 and kb|g.261686.CDS.322

4. 2 3 Dihydroxy 3 methylpentanoate hydro lyase (rxn03437_c0), EC 4.2.1.9
   2,3-Dihydroxy-3-methylvalerate → 3MOP + H2O  (cytosol_0)
   Genes: kb|g.261686.CDS.392 or kb|g.261686.CDS.200

5. 3-Isopropylmalate:NAD+ oxidoreductase (rxn03062_c0), EC 1.1.1.85
   NAD + 3-Isopropylmalate ⇌ 2-isopropyl-3-oxosuccinate + H+ + NADH  (cytosol_0)
   Genes: kb|g.261686.CDS.387

6. 2-Oxo-4-methyl-3-carboxypentanoate decarboxylation (rxn01208_c0)
   2-isopropyl-3-oxosuccinate + H+ → CO2 + 4MOP  (cytosol_0)
   Genes: unknown gene

7. 2 3 Dihydroxy 3 methylpentanoate NADP oxidoreductase (rxn03435_c0), EC 1.1.1.86
   NADP + 2,3-Dihydroxy-3-methylvalerate ⇌ H+ + (R)-3-Hydroxy-3-methyl-2-oxopentanoate + NADPH  (cytosol_0)
   Genes: kb|g.261686.CDS.389

8. (S)-2-Aceto-2-hydroxybutanoate:NADP+ oxidoreductase (isomerizing) (rxn03436_c0), EC 5.4.99.3
   2-Aceto-2-hydroxybutanoate ⇌ (R)-3-Hydroxy-3-methyl-2-oxopentanoate  (cytosol_0)
   Genes: kb|g.261686.CDS.389

9. 2 3 Dihydroxy 3 methylbutanoate NADP oxidoreductase (rxn03068_c0), EC 1.1.1.86
   NADP + 2,3-Dihydroxy-isovalerate ⇌ H+ + 2-Oxo-3-hydroxyisovalerate + NADPH  (cytosol_0)
   Genes: kb|g.261686.CDS.389

Genes: kb|g.261686.CDS.2, kb|g.261686.CDS.392, kb|g.261686.CDS.200, kb|g.261686.CDS.387, kb|g.261686.CDS.389, kb|g.261686.CDS.322, kb|g.261686.CDS.321